One subsystem of 1886.0 (lanl/friendlyNets), a genome-scale metabolic model of Streptomyces albidoflavus: 3 reactions and 7 genes.
The model file names no subsystems; reactions are grouped by the subsystem or pathway that their identifiers have in BiGG, VMH, KEGG or MetaCyc, so a group may be only a fragment of its pathway.

1. Homogentisate:oxygen 1,2-oxidoreductase (decyclizing), EC 1.13.11.5
   Homogentisate + O2 => 4-Maleylacetoacetate + H+  (cytosol)
   Genes: QXQ28670.1 or QXQ23936.1

2. 5-Carboxymethyl-2-hydroxymuconate delta2,delta4-2-oxo,delta3-isomerase, EC 5.3.3.10
   5-Carboxymethyl-2-hydroxymuconate <=> 5-Carboxy-2-oxohept-3-enedioate  (cytosol)
   Genes: QXQ27426.1 or QXQ27425.1

3. 4-fumarylacetoacetate fumarylhydrolase, EC 3.7.1.2
   Acetoacetate + H+ + Fumarate <=> Fumarylacetoacetate + H2O  (cytosol)
   Genes: QXQ28668.1 or QXQ25283.1 or QXQ26978.1

Genes: QXQ28670.1, QXQ23936.1, QXQ27426.1, QXQ27425.1, QXQ28668.1, QXQ25283.1, QXQ26978.1

Subsystem: Tyrosine metabolism